Retinol metabolism in Erythrobacter litoralis (strain HTCC2594)
Subsystem of Path2Models BMID000000141176, a genome-scale metabolic model of Erythrobacter litoralis (strain HTCC2594). It holds 3 reactions and 5 genes.
The model assigns no subsystems; reactions are grouped by the KEGG pathway of their KEGG reaction, so a group may be only a fragment of its pathway. Arrows are two-way because the pipeline did not curate directions.

1. retinol:NAD+ oxidoreductase, EC 1.1.1.1, 1.1.1.105
   H(+) + NADH(2-) + retinal <=> all-trans-retinol + NAD(+)  (intracellular)
   Genes: ELI_09625 or ELI_11375

2. retinol: NADP+ oxidoreductase, EC 1.1.1.-, 1.1.1.105, 1.1.1.300
   H(+) + retinal + NADPH <=> all-trans-retinol + NADP(+)  (intracellular)
   Genes: ELI_09625 or ELI_11375

3. retinyl-palmitate palmitohydrolase, EC 3.1.1.-, 3.1.1.1, 3.1.1.13, 3.1.1.21, 3.1.1.3, 3.1.1.64
   H2O + all-trans-retinyl palmitate <=> H(+) + palmitate + all-trans-retinol  (intracellular)
   Genes: MetaCyc_GHLE_2163_MONOMER or MetaCyc_GHLE_2320_MONOMER or MetaCyc_GHLE_2571_MONOMER

Genes: ELI_09625, ELI_11375, MetaCyc_GHLE_2163_MONOMER, MetaCyc_GHLE_2320_MONOMER, MetaCyc_GHLE_2571_MONOMER